Ubiquinone and other terpenoid-quinone biosynthesis in an organism or community that the file does not name
Subsystem of FSW8-bin-1_model_KBase_model (celawson87/reverseEcology), a genome-scale metabolic model of an organism or community that the file does not name. It holds 5 reactions and 6 genes.
The model file names no subsystems; reactions are grouped by the subsystem or pathway that their identifiers have in BiGG, VMH, KEGG or MetaCyc, so a group may be only a fragment of its pathway.

- 2-Oxoglutarate + L-Tyrosine ⇌ L-Glutamate + p-hydroxyphenylpyruvate in the cytosol_0. L-Tyrosine:2-oxoglutarate aminotransferase (EC 2.6.1.1, 2.6.1.5, 2.6.1.57), encoded by FSW8-bin-1.genome.CDS.2613 or FSW8-bin-1.genome.CDS.1742.
- ATP + CoA + Succinylbenzoate → PPi + AMP + H+ + Succinylbenzoyl-CoA in the cytosol_0. O-Succinylbenzoate:CoA ligase (AMP-forming) (EC 6.2.1.26), encoded by FSW8-bin-1.genome.CDS.2809.
- H+ + Succinylbenzoyl-CoA → H2O + 1,4-Dihydroxy-2-naphthoyl-CoA in the cytosol_0. 4 2 carboxyphenyl 4 oxobutanoyl CoA dehydratase cyclizing (EC 4.1.3.36), encoded by FSW8-bin-1.genome.CDS.2812.
- Chorismate ⇌ Isochorismate in the cytosol_0. Chorismate hydroxymutase (EC 5.4.4.2, 5.4.99.6), encoded by ((FSW8-bin-1.genome.CDS.1602)) or ((FSW8-bin-1.genome.CDS.1602)) or ((FSW8-bin-1.genome.CDS.1602)).
- 2-Oxoglutarate + H+ + Isochorismate → CO2 + 2-Succinyl-5-enolpyruvyl-6-hydroxy-3-cyclohexene-1-carboxylate in the cytosol_0. 2 succinyl 5 enolpyruvyl 6 hydroxy 3 cyclohexene 1 carboxylate synthase (EC 2.2.1.9), encoded by FSW8-bin-1.genome.CDS.2815.

Genes: FSW8-bin-1.genome.CDS.2613, FSW8-bin-1.genome.CDS.1742, FSW8-bin-1.genome.CDS.2815, FSW8-bin-1.genome.CDS.2812, FSW8-bin-1.genome.CDS.2809, FSW8-bin-1.genome.CDS.1602